Central Metabolism in an organism or community that the file does not name
Subsystem of GCF_000008765.1-checkpoint (canc1993/cheshire-gapfilling), a genome-scale metabolic model of an organism or community that the file does not name. It holds 4 reactions and 5 genes.
The model file names no subsystems; reactions are grouped by the subsystem or pathway that their identifiers have in BiGG, VMH, KEGG or MetaCyc, so a group may be only a fragment of its pathway.

- 2-Oxoglutarate + Coenzyme A + Ferredoxin (oxidized form 4:2) -> CO2 + H+ + Succinyl-CoA + Ferredoxin (reduced form 4:2) in the cytosol. 2-ketoglutarate ferredoxin oxidoreductase, encoded by G_NP_349072_1 and NP_349073.1.
- Acetoacetate + Succinyl-CoA -> Acetoacetyl-CoA + Succinate in the cytosol. 3-oxoacid CoA-transferase (Succinyl-CoA: acetoacetate) (EC 2.8.3.5), encoded by NP_149327.1.
- Coenzyme A + Pyruvate + Ferredoxin (oxidized form 4:2) -> Acetyl-CoA + CO2 + H+ + Ferredoxin (reduced form 4:2) in the cytosol. Pyruvate synthase, encoded by NP_349113.1.
- ATP + Phosphate + Pyruvate -> AMP + H+ + Phosphoenolpyruvate + Diphosphate in the cytosol. Pyruvate,phosphate dikinase. (EC 2.7.9.1), encoded by NP_347437.1.